Cardiolipin Biosynthesis CL(16:0/16:0/18:0/18:3(9Z,12Z,15Z)) (SMP0083389, PW084407)

Organism: Caenorhabditis elegans
Category: Metabolic

Summary
Cardiolipin (CL) is an important component of the inner mitochondrial membrane where it constitutes about 20% of the total lipid composition. It is essential for the optimal function of numerous enzymes that are involved in mitochondrial energy metabolism (Wikipedia). Cardiolipin biosynthesis occurs mainly in the mitochondria, but there also exists an alternative synthesis route for CDP-diacylglycerol that takes place in the endoplasmic reticulum. This second route may supplement this pathway. All membrane-localized enzymes are coloured dark green in the image. First, dihydroxyacetone phosphate (or glycerone phosphate) from glycolysis is used by the cytosolic enzyme glycerol-3-phosphate dehydrogenase [NAD(+)] to synthesize sn-glycerol 3-phosphate. Second, the mitochondrial outer membrane enzyme glycerol-3-phosphate acyltransferase esterifies an acyl-group to the sn-1 position of sn-glycerol 3-phosphate to form 1-acyl-sn-glycerol 3-phosphate (lysophosphatidic acid or LPA). Third, the enzyme 1-acyl-sn-glycerol-3-phosphate acyltransferase converts LPA into phosphatidic acid (PA or 1,2-diacyl-sn-glycerol 3-phosphate) by esterifying an acyl-group to the sn-2 position of the glycerol backbone. PA is then transferred to the inner mitochondrial membrane to continue cardiolipin synthesis. Fourth, magnesium-dependent phosphatidate cytidylyltransferase catalyzes the conversion of PA into CDP-diacylglycerol. Fifth, CDP-diacylglycerol--glycerol-3-phosphate 3-phosphatidyltransferase synthesizes phosphatidylglycerophosphate (PGP). Sixth, phosphatidylglycerophosphatase and protein-tyrosine phosphatase dephosphorylates PGP to form phosphatidylglycerol (PG). Last, cardiolipin synthase catalyzes the synthesis of cardiolipin by transferring a phosphatidyl group from a second CDP-diacylglycerol to PG.

Steps
1. NADH + Dihydroxyacetone phosphate + Hydrogen Ion => NAD + Glycerol 3-phosphate; enzyme: Glycerol-3-phosphate dehydrogenase [NAD(+)], cytoplasmic (gpdh-2)
2. Palmityl-CoA + Glycerol 3-phosphate => Coenzyme A + LPA(16:0/0:0); enzyme: Probable glycerol-3-phosphate acyltransferase, mitochondrial (acl-6)
3. Palmityl-CoA + LPA(16:0/0:0) => Coenzyme A + PA(16:0/16:0); enzyme: Putative 1-acyl-sn-glycerol-3-phosphate acyltransferase acl-1 (acl-1)
4. Transport: PA(16:0/16:0) [Mitochondrial Outer Membrane] => PA(16:0/16:0) [Mitochondrial Inner Membrane]
5. Cytidine triphosphate + PA(16:0/16:0) => Pyrophosphate + CDP-DG(16:0/16:0); enzyme: Phosphatidate cytidylyltransferase (cdgs-1); EC 2.7.7.41
6. Glycerol 3-phosphate + CDP-DG(16:0/16:0) => Cytidine monophosphate + PGP(16:0/16:0); enzyme: CDP-diacylglycerol--glycerol-3-phosphate 3-phosphatidyltransferase (pgs-1); EC 2.7.8.5
7. Water + PGP(16:0/16:0) => PG(16:0/16:0) + Phosphate; enzyme: Uncharacterized protein (F13D11.3)
8. CDP-DG(18:0/18:3(9Z,12Z,15Z)) + PG(16:0/16:0) => Cytidine monophosphate + CL(16:0/16:0/18:0/18:3(9Z,12Z,15Z)); enzyme: Probable cardiolipin synthase (CMP-forming) (crls-1)

Linked pathways
Glycolysis via Dihydroxyacetone phosphate

Proteins
Probable glycerol-3-phosphate dehydrogenase 2 (gpdh-2, P34517); Probable cardiolipin synthase (CMP-forming) (crls-1, O01916); Uncharacterized protein (F13D11.3, Q19388); CDP-diacylglycerol--glycerol-3-phosphate 3-phosphatidyltransferase (pgs-1, Q9BL79); Phosphatidate cytidylyltransferase (cdgs-1, P53439); Putative 1-acyl-sn-glycerol-3-phosphate acyltransferase acl-1 (acl-1, Q93841); Probable glycerol-3-phosphate acyltransferase, mitochondrial (acl-6, Q22949)

Metabolites
CDP-DG(16:0/16:0); CDP-DG(18:0/18:3(9Z,12Z,15Z)); CL(16:0/16:0/18:0/18:3(9Z,12Z,15Z)); Coenzyme A; Cytidine monophosphate; Cytidine triphosphate; Dihydroxyacetone phosphate; Glycerol 3-phosphate; Hydrogen Ion; LPA(16:0/0:0); NAD; NADH; PA(16:0/16:0); PG(16:0/16:0); PGP(16:0/16:0); Palmityl-CoA; Phosphate; Pyrophosphate; Water